AGORA2 Streptococcus agalactiae FSL S3 586: Galactose metabolism
Organism: Streptococcus agalactiae FSL S3 586
10 reactions and 14 genes.

1. 6-phospho-beta-galactosidase (6PGALSZ2i), EC 3.2.1.85
   H2O + Lactose 6-phosphate <-> 6-Phospho-D-galactose + beta D-glucose  (cytosol)
   Genes: SAG0014_RS15925 or WP_000169294.1

2. galactose-6-phosphate isomerase (GAL6PI), EC 5.3.1.26
   6-Phospho-D-galactose <-> D-Tagatose 6-phosphate  (cytosol)
   Genes: (SAG0014_RS15955 or SAG0014_RS16010) or (SAG0014_RS16005 or SAG0014_RS15950)

3. 2-dehydro-3-deoxy-6-phosphogalactonate aldolase (DDPGALA), EC 4.1.2.21
   2-Dehydro-3-deoxy-D-galactonate 6-phosphate <-> Glyceraldehyde 3-phosphate + Pyruvate  (cytosol)
   Genes: WP_000358073.1 or SAG0014_RS23600

4. Tagatose-bisphosphate aldolase (TGBPA), EC 4.1.2.40
   D-Tagatose 1,6-biphosphate <-> Dihydroxyacetone phosphate + Glyceraldehyde 3-phosphate  (cytosol)
   Genes: SAG0014_RS15940

5. Galactokinase (GALK), EC 2.7.1.6
   ATP + D-Galactose -> ADP + D-galactopyranose 1-phosphate + H+  (cytosol)

6. Galactose-1-Phosphate Uridylyltransferase (GALT), EC 2.7.7.10, 2.7.7.64
   D-galactopyranose 1-phosphate + H+ + UTP <-> Diphosphate + UDP-D-galactose(2-)  (cytosol)
   Genes: SAG0014_RS25270

7. UDPglucose 4-Epimerase (UDPG4E), EC 5.1.3.2
   UDPglucose <-> UDP-D-galactose(2-)  (cytosol)
   Genes: SAG0014_RS25495

8. UDPglucose-Hexose-1-Phosphate Uridylyltransferase (UGLT), EC 2.7.7.12
   D-galactopyranose 1-phosphate + UDPglucose <-> D-Glucose 1-phosphate + UDP-D-galactose(2-)  (cytosol)

9. UTP-Glucose-1-Phosphate Uridylyltransferase (GALU), EC 2.7.7.9
   D-Glucose 1-phosphate + H+ + UTP <-> Diphosphate + UDPglucose  (cytosol)
   Genes: galU [WP_000868271.1] or SAG0014_RS23765

10. 1,4-Lactone hydroxyacylhydrolase (LHAH)
   1,4-Lactone + H2O <-> 4-Hydroxyacid + H+  (cytosol)
   Genes: WP_000240199.1